Carotenoid biosynthesis in Burkholderia pseudomallei (strain 1106a)
Subsystem of Path2Models BMID000000140628, a genome-scale metabolic model of Burkholderia pseudomallei (strain 1106a). It holds 4 reactions and 6 genes.
The model assigns no subsystems; reactions are grouped by the KEGG pathway of their KEGG reaction, so a group may be only a fragment of its pathway. Arrows are two-way because the pipeline did not curate directions.

- 2 Geranylgeranyl diphosphate ⇌ diphosphate(3-) + (1R,2R,3R)-prephytoene diphosphate in the intracellular. Geranylgeranyl-diphosphate:geranylgeranyl-diphosphate geranylgeranyltransferase (EC 2.5.1.32, 2.5.1.99), encoded by BURPS1106A_2389 or BURPS1106A_A3163.
- diphosphate(3-) + 15-cis-phytoene ⇌ (1R,2R,3R)-prephytoene diphosphate in the intracellular. prephytoene diphosphate:geranylgeranyl-diphosphate geranylgeranyltransferase (EC 2.5.1.32), encoded by BURPS1106A_2389 or BURPS1106A_A3163.
- diphosphate(3-) + all-trans-phytoene ⇌ (1R,2R,3R)-prephytoene diphosphate in the intracellular. prephytoene diphosphate:geranylgeranyl-diphosphate geranylgeranyltransferase (EC 2.5.1.32, 2.5.1.99), encoded by BURPS1106A_2389 or BURPS1106A_A3163 or MetaCyc_GHVF_4412_MONOMER or MetaCyc_GHVF_7245_MONOMER or MetaCyc_GHVF_2388_MONOMER.
- 2 Farnesyl diphosphate ⇌ diphosphate(3-) + presqualene diphosphate in the intracellular. farnesyl-diphosphate:farnesyl-diphosphate farnesyltransferase (EC 2.5.1.-, 2.5.1.103, 2.5.1.21, 2.5.1.96), encoded by BURPS1106A_A0327 or MetaCyc_GHVF_4412_MONOMER or MetaCyc_GHVF_7245_MONOMER.